sucrose degradation IV (sucrose phosphorylase) in an organism or community that the file does not name
Subsystem of ecoli_k12-draft (kshitijtandon/fisabio-gapseq-workshop), a genome-scale metabolic model of an organism or community that the file does not name. It holds 13 reactions and 6 genes.

1. sucrose:phosphate alpha-D-glucosyltransferase, EC 2.4.1.7
   Phosphate + Sucrose => Glucose-1-phosphate + D-Fructose  (cytosol)
   Genes: NP_415825.4
   KEGG R00803, R06034; MetaNetX MNXR106694

2. ATP:D-fructose 6-phosphotransferase, EC 2.7.1.4
   ATP + D-Fructose => H+ + ADP + D-fructose-6-phosphate  (cytosol)
   Genes: NP_414928.2 or NP_415637.1
   KEGG R00760; MetaNetX MNXR106668

3. D-glucose-6-phosphate aldose-ketose-isomerase, EC 5.3.1.9
   D-glucose-6-phosphate <=> D-fructose-6-phosphate  (cytosol)
   Genes: NP_418449.1
   KEGG R00771; MetaNetX MNXR106678

4. beta-D-Glucose 6-phosphate ketol-isomerase, EC 5.3.1.9
   beta-D-Glucose 6-phosphate <=> D-fructose-6-phosphate  (cytosol)
   Genes: NP_418449.1

5. ATP:D-fructose 6-phosphotransferase, EC 2.7.1.4
   ATP + D-Fructose => H+ + ADP + 6-O-phosphonato-beta-D-fructofuranose  (cytosol)
   Genes: NP_414928.2 or NP_415637.1

6. alpha-D-Glucose 6-phosphate ketol-isomerase, EC 5.3.1.9
   6-O-phosphonato-alpha-D-glucopyranose <=> 6-O-phosphonato-beta-D-fructofuranose  (cytosol)
   Genes: NP_418449.1

7. alpha-D-Glucose 1-phosphate 1,6-phosphomutase, EC 5.4.2.2, 2.7.5.1
   Glucose-1-phosphate <=> D-glucose-6-phosphate  (cytosol)
   Genes: NP_416552.1
   KEGG R08639; MetaNetX MNXR102548

8. alpha-D-Glucose 6-phosphate ketol-isomerase, EC 5.3.1.9
   D-glucose-6-phosphate <=> beta-D-Glucose 6-phosphate  (cytosol)
   Genes: NP_418449.1

9. alpha-D-glucose 1,6-phosphomutase, EC 5.4.2.2, 2.7.5.1
   Glucose-1-phosphate <=> beta-D-Glucose 6-phosphate  (cytosol)
   Genes: NP_416552.1

10. D-Ribose 1,5-phosphomutase, EC 5.4.2.7, 2.7.5.6
   Ribose 1-phosphate <=> ribose-5-phosphate  (cytosol)
   Genes: NP_416552.1 or NP_418800.1
   MetaNetX MNXR106810

11. alpha-D-Hexose 1-phosphate 1,6-phosphomutase, EC 5.4.2.2, 2.7.5.1
   alpha-D-Hexose 1-phosphate <=> alpha-D-Hexose 6-phosphate  (cytosol)
   Genes: NP_416552.1
   KEGG R03319; MetaNetX MNXR108091

12. D-Ribose 1,5-phosphomutase, EC 5.4.2.7, 2.7.5.6
   Ribose 1-phosphate <=> alpha-D-Ribose 5-phosphate  (cytosol)
   Genes: NP_416552.1 or NP_418800.1

13. ATP:D-fructose 6-phosphotransferase, EC 2.7.1.4
   ATP + FRUCTOSE => H+ + ADP + 6-O-phosphonato-beta-D-fructofuranose  (cytosol)
   Genes: NP_414928.2 or NP_415637.1

Genes: NP_414928.2, NP_415637.1, NP_418449.1, NP_415825.4, NP_416552.1, NP_418800.1